Latilactobacillus_curvatus_ELA214059__testmultiplegenomes.RAST.fbamodel (TheMEMOLab/SalmonMicrobialGenomeAtlas_SMGA): Exchange and demand reactions
Organism: Latilactobacillus curvatus
103 reactions.

Boundary reactions, extracellular_0, both ways: L-methionine R-oxide; Pb; Salicin; Cd2+; GLUM; D-Fructose; Cu2+; D-Mannitol; H+; GLCN; L-Arginine; Ornithine; Maltose; K+; Glycerol; Phosphate; L-Methionine; Choline sulfate; Zn2+; Choline; D-Glucose; Sucrose; Dulcose; Spermidine; Carnitine; D-Methionine; L-Aspartate; N-Acetyl-D-glucosamine; Butyro-betaine; Gly-Cys; Ursin; Putrescine; XAN; Allantoin; Riboflavin; L-Arabinose; Sorbitol; Cytosine; Mg; D-Mannose; Thiamin; L-Lysine; BET; fe3; Mn2+; Co2+; ARSENOBETAINE; L-Methionine S-oxide; Hg2+; TRHL; L-Glutamate; D-Ribose; crotonobetaine; BIOT; O2; Uracil; L-Glutamine; Methanol; CELB; Cl-; Enterobactin; Fe-enterochlin; CO2; Methane; Na+; H2; H2O; Niacin; L-Isoleucine; L-Histidine; L-Tyrosine; Glycine; L-Tryptophan; L-Alanine; PAN; L-Serine; L-Threonine; Heme; L-Asparagine; Pyridoxal; Folate; L-Phenylalanine; L-Leucine; Cbl; L-Proline; L-Valine; L-Cysteine; S-Adenosyl-L-methionine; Acetate; Sulfate; Ca2+; Chorismate; D-Arabinose; meso-2,6-Diaminopimelate; Adenosine; Myristic acid; 4-Hydroxybenzoate; 5-Aminolevulinate; S-Ribosylhomocysteine; Pimelate; 1,2-Diacyl-sn-glycerol dioctadecanoyl; ddca.

Boundary reactions, cytosol_0, both ways: Biomass.